B_coprocola (behzadk/ParaGEM): Transport, extracellular
Organism: an organism or community that the file does not name
37 reactions and 13 genes.
The model file names no subsystems; reactions are grouped by the subsystem or pathway that their identifiers have in BiGG, VMH, KEGG or MetaCyc, so a group may be only a fragment of its pathway.

1. Acetaldehyde reversible transport
   Acetaldehyde [extracellular space] <-> Acetaldehyde [cytosol]
   Genes: none (spontaneous)

2. Adenine transport in via proton symport
   Adenine [extracellular space] + H+ [extracellular space] -> Adenine [cytosol] + H+ [cytosol]
   Genes: EDU99349_1

3. L alanine reversible transport via proton symport
   L-Alanine [extracellular space] + H+ [extracellular space] <-> L-Alanine [cytosol] + H+ [cytosol]
   Genes: EDV01922_1

4. Alanine-Sodium symporter
   L-Alanine [extracellular space] + Sodium [extracellular space] -> L-Alanine [cytosol] + Sodium [cytosol]
   Genes: EDV01922_1

5. D arabinose reversible transport
   D Arabinose [extracellular space] <-> D Arabinose [cytosol]

6. L arganine reversible transport via proton symport
   L-Arginine [extracellular space] + H+ [extracellular space] -> L-Arginine [cytosol] + H+ [cytosol]
   Genes: EDU98844_1

7. L-asparate transport via proton symport (3 H)
   L-Aspartate [extracellular space] + 3 H+ [extracellular space] -> L-Aspartate [cytosol] + 3 H+ [cytosol]
   Genes: EDV00934_1

8. Choline transport via proton symport
   Choline [extracellular space] + H+ [extracellular space] <-> Choline [cytosol] + H+ [cytosol]

9. CO2 transporter via diffusion
   CO2 [extracellular space] <-> CO2 [cytosol]
   Genes: none (spontaneous)

10. Deoxyadenosine transport in via proton symport
   Deoxyadenosine [extracellular space] + H+ [extracellular space] -> Deoxyadenosine [cytosol] + H+ [cytosol]
   Genes: EDV01376_1

11. Deoxycytidine transport in via proton symport
   Deoxycytidine [extracellular space] + H+ [extracellular space] -> Deoxycytidine [cytosol] + H+ [cytosol]
   Genes: EDV01376_1

12. Deoxyguanosine transport in via proton symport
   Deoxyguanosine [extracellular space] + H+ [extracellular space] -> Deoxyguanosine [cytosol] + H+ [cytosol]
   Genes: EDV01376_1

13. Deoxyinosine transport in via proton symport
   Deoxyinosine [extracellular space] + H+ [extracellular space] -> Deoxyinosine [cytosol] + H+ [cytosol]
   Genes: EDV01376_1

14. Deoxyribose transport via ABC system
   ATP [cytosol] + H2O [cytosol] + Deoxyribose [extracellular space] -> ADP [cytosol] + H+ [cytosol] + Phosphate [cytosol] + Deoxyribose [cytosol]

15. Deoxyuridine transport in via proton symport
   Deoxyuridine [extracellular space] + H+ [extracellular space] -> Deoxyuridine [cytosol] + H+ [cytosol]
   Genes: EDV01376_1

16. Ethanolamine transport via diffusion  extracellular
   Ethanolamine [extracellular space] <-> Ethanolamine [cytosol]

17. L-fucose transport via proton symport
   L-Fucose [extracellular space] + H+ [extracellular space] <-> L-Fucose [cytosol] + H+ [cytosol]
   Genes: EDV01048_1

18. Fumarate transport via proton symport (3 H)
   Fumarate [extracellular space] + 3 H+ [extracellular space] -> Fumarate [cytosol] + 3 H+ [cytosol]
   Genes: EDV00934_1

19. D-glucose transport in via proton symport
   D-Glucose [extracellular space] + H+ [extracellular space] -> D-Glucose [cytosol] + H+ [cytosol]
   Genes: EDU99532_1

20. Glycine reversible transport via proton symport
   Glycine [extracellular space] + H+ [extracellular space] <-> Glycine [cytosol] + H+ [cytosol]
   Genes: EDV01922_1

21. Guanosine transport in via proton symport
   Guanosine [extracellular space] + H+ [extracellular space] -> Guanosine [cytosol] + H+ [cytosol]
   Genes: EDV01376_1

22. Guanine reversible transport via proton symport
   Guanine [extracellular space] + H+ [extracellular space] -> Guanine [cytosol] + H+ [cytosol]
   Genes: EDU99349_1 or EDV00135_1

23. H2O transport via diffusion
   H2O [extracellular space] <-> H2O [cytosol]
   Genes: none (spontaneous)

24. H2St
   Hydrogen sulfide [extracellular space] <-> Hydrogen sulfide [cytosol]
   Genes: none (spontaneous)

25. Hypoxanthine reversible transport via proton symport
   H+ [extracellular space] + Hypoxanthine [extracellular space] -> H+ [cytosol] + Hypoxanthine [cytosol]
   Genes: EDV00135_1

26. Potassium reversible transport  via proton symport
   H+ [extracellular space] + Potassium [extracellular space] -> H+ [cytosol] + Potassium [cytosol]
   Genes: EDU99691_1 or EDV00202_1 or EDV01925_1

27. Lactose transport via proton symport
   H+ [extracellular space] + Lactose [extracellular space] <-> H+ [cytosol] + Lactose [cytosol]

28. Malate transport via proton symport (3 H)
   3 H+ [extracellular space] + L-Malate [extracellular space] -> 3 H+ [cytosol] + L-Malate [cytosol]
   Genes: EDV00934_1

29. Melibiose transport in via symport
   H+ [extracellular space] + Melibiose [extracellular space] -> H+ [cytosol] + Melibiose [cytosol]

30. Sodium proton antiporter  HNA is 11
   Sodium [cytosol] + H+ [extracellular space] -> H+ [cytosol] + Sodium [extracellular space]
   Genes: EDU98836_1 or EDV02844_1

31. Ammonia reversible transport
   Ammonium [extracellular space] <-> Ammonium [cytosol]
   Genes: none (spontaneous)

32. NO transport (diffusion)
   Nitric oxide [extracellular space] <-> Nitric oxide [cytosol]

33. Pyridoxine transport via diffusion
   Pyridoxine [extracellular space] <-> Pyridoxine [cytosol]

34. Spermidine transport out via proton antiport
   Spermidine [cytosol] + H+ [extracellular space] -> H+ [cytosol] + Spermidine [extracellular space]

35. Succintate transport via proton symport (3 H)
   3 H+ [extracellular space] + Succinate [extracellular space] -> 3 H+ [cytosol] + Succinate [cytosol]
   Genes: EDV00934_1

36. Uridine transport in via proton symport
   H+ [extracellular space] + Uridine [extracellular space] -> H+ [cytosol] + Uridine [cytosol]
   Genes: EDV01376_1

37. Xanthosine transport in via proton symport
   H+ [extracellular space] + Xanthosine [extracellular space] <-> H+ [cytosol] + Xanthosine [cytosol]
   Genes: EDV01376_1